One subsystem of Path2Models BMID000000141143, a genome-scale metabolic model of Salmonella typhimurium (strain LT2 / SGSC1412 / ATCC 700720): 9 reactions and 2 genes.
The model assigns no subsystems; reactions are grouped by the KEGG pathway of their KEGG reaction, so a group may be only a fragment of its pathway. Arrows are two-way because the pipeline did not curate directions.

reaction | equation | compartment | EC | gene rule | PMID
4-carboxymethylenebut-2-en-4-olide lactonohydrolase | H2O + trans-dienelactone ⇌ H(+) + maleylacetate | intracellular | 3.1.1.45 | dlhH [STM3967] | -
4-Carboxymethylenebut-2-en-4-olide lactonohydrolase | H2O + 4-carboxylatomethylenebut-2-en-4-olide ⇌ H(+) + maleylacetate | intracellular | 3.1.1.45 | dlhH [STM3967] | -
Chloroacetic acid halidohydrolase | H(+) + glycolate + Cl(-) ⇌ chloroacetate + H2O | intracellular | 3.8.1.10, 3.8.1.2, 3.8.1.3, 3.8.1.9 | STM0332 | -
4-carboxymethylenebut-2-en-4-olide lactonohydrolase | H2O + 2,5-dichloro-trans-dienelactone ⇌ H(+) + 2,5-dichloro-4-oxohex-2-enedioate(2-) | intracellular | 3.1.1.45 | dlhH [STM3967] | -
R05511 | H2O + cis-2-chloro-4-carboxylatomethylenebut-2-en-1,4-olide ⇌ H(+) + 2-chloromaleylacetate | intracellular | 3.1.1.45 | dlhH [STM3967] | -
Protoanemonin lactonohydrolase | H2O + protoanemonin ⇌ H(+) + cis-Acetylacrylate | intracellular | 3.1.1.45 | dlhH [STM3967] | -
2,3,5-trichlorodienelactone lactonohydrolase | H2O + 2,3,5-Trichlorodienelactone ⇌ H(+) + 2,3,5-trichloromaleylacetic acid | intracellular | 3.1.1.45 | dlhH [STM3967] | -
2-Chloro-2,5-dihydro-5-oxofuran-2-acetate lyase (decyclizing) | H(+) + 3-chloro-cis,cis-muconate(2-) ⇌ (2-chloro-5-oxo-2,5-dihydro-2-furyl)acetate | intracellular | 5.5.1.7 | - | -
R04258 | 2 H(+) + 3-chloro-cis,cis-muconate(2-) ⇌ 4-chlorocatechol + dioxygen | intracellular | 1.13.11.1 | - | -

Subsystem: Chlorocyclohexane and chlorobenzene degradation